Reactions with no subsystem in an organism or community that the file does not name (part 2 of 3)
Subsystem of Salmonella_4 (cgj-tang/MAMBO_MCMC_run), a genome-scale metabolic model of an organism or community that the file does not name. It holds 409 reactions and 258 genes.

132. 12-methyl-3-oxo-tetra-decanoyl-ACP:NADP+ oxidoreductase (rxn05376_c0), EC 1.1.1.0
   NADPH + H+ + 12-methyl-3-oxo-tetra-decanoyl-ACP ⇌ NADP + 12-methyl-3-hydroxy-tetra-decanoyl-ACP  (cytosol_0)
   Genes: kb|g.1630.peg.3995

133. 12-methyl-3-hydroxy-tetra-decanoyl-ACP hydro-lyase (rxn05377_c0), EC 4.2.1.0
   12-methyl-3-hydroxy-tetra-decanoyl-ACP → H2O + 12-methyl-trans-tetra-dec-2-enoyl-ACP  (cytosol_0)
   Genes: unknown gene

134. 12-methyl-trans-tetra-dec-2-enoyl-ACP:NAD+ oxidoreductase (A-specific) (rxn05437_c0), EC 1.3.1.0
   NADH + H+ + 12-methyl-trans-tetra-dec-2-enoyl-ACP → NAD + 12-methyl-tetra-decanoyl-ACP  (cytosol_0)
   Genes: kb|g.1630.peg.4258

135. 12-methyl-tetra-decanoyl-ACP:malonyl-[acyl-carrier-protein] C-acyltransferase (decarboxylating) (rxn05379_c0), EC 2.3.1.0
   H+ + Malonyl-acyl-carrierprotein- + 12-methyl-tetra-decanoyl-ACP → CO2 + ACP + 14-methyl-3-oxo-hexa-decanoyl-ACP  (cytosol_0)
   Genes: (kb|g.1630.peg.3434) and (kb|g.1630.peg.3620)

136. 14-methyl-3-oxo-hexa-decanoyl-ACP:NADP+ oxidoreductase (rxn05380_c0), EC 1.1.1.0
   NADPH + H+ + 14-methyl-3-oxo-hexa-decanoyl-ACP ⇌ NADP + 14-methyl-3-hydroxy-hexa-decanoyl-ACP  (cytosol_0)
   Genes: kb|g.1630.peg.3995

137. 14-methyl-3-hydroxy-hexa-decanoyl-ACP hydro-lyase (rxn05381_c0), EC 4.2.1.0
   14-methyl-3-hydroxy-hexa-decanoyl-ACP → H2O + 14-methyl-trans-hexa-dec-2-enoyl-ACP  (cytosol_0)
   Genes: unknown gene

138. 14-methyl-trans-hexa-dec-2-enoyl-ACP:NAD+ oxidoreductase (A-specific) (rxn05438_c0), EC 1.3.1.0
   NADH + H+ + 14-methyl-trans-hexa-dec-2-enoyl-ACP → NAD + 14-methyl-hexa-decanoyl-ACP  (cytosol_0)
   Genes: kb|g.1630.peg.4258

139. 6-methyl-heptanoyl-ACP:malonyl-[acyl-carrier-protein] C-acyltransferase (decarboxylating) (rxn05417_c0), EC 2.3.1.0
   H+ + Malonyl-acyl-carrierprotein- + 6-methyl-heptanoyl-ACP → CO2 + ACP + 8-methyl-3-oxo-nonanoyl-ACP  (cytosol_0)
   Genes: (kb|g.1630.peg.3434) and (kb|g.1630.peg.3620)

140. 8-methyl-3-oxo-nonanoyl-ACP:NADP+ oxidoreductase (rxn05418_c0), EC 1.1.1.0
   NADPH + H+ + 8-methyl-3-oxo-nonanoyl-ACP ⇌ NADP + 8-methyl-3-hydroxy-nonanoyl-ACP  (cytosol_0)
   Genes: kb|g.1630.peg.3995

141. 8-methyl-nonanoyl-ACP:malonyl-[acyl-carrier-protein] C-acyltransferase (decarboxylating) (rxn05421_c0), EC 2.3.1.0
   H+ + Malonyl-acyl-carrierprotein- + 8-methyl-nonanoyl-ACP → CO2 + ACP + 10-methyl-3-oxo-undecanoyl-ACP  (cytosol_0)
   Genes: (kb|g.1630.peg.3434) and (kb|g.1630.peg.3620)

142. 10-methyl-3-oxo-undecanoyl-ACP:NADP+ oxidoreductase (rxn05422_c0), EC 1.1.1.0
   NADPH + H+ + 10-methyl-3-oxo-undecanoyl-ACP ⇌ NADP + 10-methyl-3-hydroxy-undecanoyl-ACP  (cytosol_0)
   Genes: kb|g.1630.peg.3995

143. 7-methyl-octanoyl-ACP:malonyl-[acyl-carrier-protein] C-acyltransferase (decarboxylating) (rxn05392_c0), EC 2.3.1.0
   H+ + Malonyl-acyl-carrierprotein- + 7-methyl-octanoyl-ACP → CO2 + ACP + 9-methyl-3-oxo-decanoyl-ACP  (cytosol_0)
   Genes: (kb|g.1630.peg.3434) and (kb|g.1630.peg.3620)

144. 9-methyl-3-oxo-decanoyl-ACP:NADP+ oxidoreductase (rxn05393_c0), EC 1.1.1.0
   NADPH + H+ + 9-methyl-3-oxo-decanoyl-ACP ⇌ NADP + 9-methyl-3-hydroxy-decanoyl-ACP  (cytosol_0)
   Genes: kb|g.1630.peg.3995

145. 9-methyl-3-hydroxy-decanoyl-ACP hydro-lyase (rxn05394_c0), EC 4.2.1.0
   9-methyl-3-hydroxy-decanoyl-ACP → H2O + 9-methyl-trans-dec-2-enoyl-ACP  (cytosol_0)
   Genes: unknown gene

146. 9-methyl-trans-dec-2-enoyl-ACP:NAD+ oxidoreductase (A-specific) (rxn05441_c0), EC 1.3.1.0
   NADH + H+ + 9-methyl-trans-dec-2-enoyl-ACP → NAD + 9-methyl-decanoyl-ACP  (cytosol_0)
   Genes: kb|g.1630.peg.4258

147. 4-methyl-pentanoyl-ACP:malonyl-[acyl-carrier-protein] C-acyltransferase (decarboxylating) (rxn05413_c0), EC 2.3.1.0
   H+ + Malonyl-acyl-carrierprotein- + 4-methyl-pentanoyl-ACP → CO2 + ACP + 6-methyl-3-oxo-heptanoyl-ACP  (cytosol_0)
   Genes: (kb|g.1630.peg.3434) and (kb|g.1630.peg.3620)

148. 6-methyl-3-oxo-heptanoyl-ACP:NADP+ oxidoreductase (rxn05414_c0), EC 1.1.1.0
   NADPH + H+ + 6-methyl-3-oxo-heptanoyl-ACP ⇌ NADP + 6-methyl-3-hydroxy-heptanoyl-ACP  (cytosol_0)
   Genes: kb|g.1630.peg.3995

149. 5-methyl-hexanoyl-ACP:malonyl-[acyl-carrier-protein] C-acyltransferase (decarboxylating) (rxn05388_c0), EC 2.3.1.0
   H+ + Malonyl-acyl-carrierprotein- + 5-methyl-hexanoyl-ACP → CO2 + ACP + 7-methyl-3-oxo-octanoyl-ACP  (cytosol_0)
   Genes: (kb|g.1630.peg.3434) and (kb|g.1630.peg.3620)

150. 7-methyl-3-oxo-octanoyl-ACP:NADP+ oxidoreductase (rxn05389_c0), EC 1.1.1.0
   NADPH + H+ + 7-methyl-3-oxo-octanoyl-ACP ⇌ NADP + 7-methyl-3-hydroxy-octanoyl-ACP  (cytosol_0)
   Genes: kb|g.1630.peg.3995

151. 7-methyl-3-hydroxy-octanoyl-ACP hydro-lyase (rxn05390_c0), EC 4.2.1.0
   7-methyl-3-hydroxy-octanoyl-ACP → H2O + 7-methyl-trans-oct-2-enoyl-ACP  (cytosol_0)
   Genes: unknown gene

152. 7-methyl-trans-oct-2-enoyl-ACP:NAD+ oxidoreductase (A-specific) (rxn05440_c0), EC 1.3.1.0
   NADH + H+ + 7-methyl-trans-oct-2-enoyl-ACP → NAD + 7-methyl-octanoyl-ACP  (cytosol_0)
   Genes: kb|g.1630.peg.4258

153. 12-methyl-tridecanoyl-ACP:malonyl-[acyl-carrier-protein] C-acyltransferase (decarboxylating) (rxn05429_c0), EC 2.3.1.0
   H+ + Malonyl-acyl-carrierprotein- + 12-methyl-tridecanoyl-ACP → CO2 + ACP + 14-methyl-3-oxo-pentadecanoyl-ACP  (cytosol_0)
   Genes: (kb|g.1630.peg.3434) and (kb|g.1630.peg.3620)

154. 14-methyl-3-oxo-pentadecanoyl-ACP:NADP+ oxidoreductase (rxn05430_c0), EC 1.1.1.0
   NADPH + H+ + 14-methyl-3-oxo-pentadecanoyl-ACP ⇌ NADP + 14-methyl-3-hydroxy-pentadecanoyl-ACP  (cytosol_0)
   Genes: kb|g.1630.peg.3995

155. 10-methyl-undecanoyl-ACP:malonyl-[acyl-carrier-protein] C-acyltransferase (decarboxylating) (rxn05425_c0), EC 2.3.1.0
   H+ + Malonyl-acyl-carrierprotein- + 10-methyl-undecanoyl-ACP → CO2 + ACP + 12-methyl-3-oxo-tridecanoyl-ACP  (cytosol_0)
   Genes: (kb|g.1630.peg.3434) and (kb|g.1630.peg.3620)

156. 12-methyl-3-oxo-tridecanoyl-ACP:NADP+ oxidoreductase (rxn05426_c0), EC 1.1.1.0
   NADPH + H+ + 12-methyl-3-oxo-tridecanoyl-ACP ⇌ NADP + 12-methyl-3-hydroxy-tridecanoyl-ACP  (cytosol_0)
   Genes: kb|g.1630.peg.3995

157. diacylglycerol kinase (n-C12:0) (rxn08294_c0), EC 2.7.1.107
   ATP + 1,2-Diacyl-sn-glycerol didodecanoyl ⇌ ADP + 1,2-didodecanoyl-sn-glycerol 3-phosphate  (cytosol_0)
   Genes: kb|g.1630.peg.2863

158. CDP-diacylglycerol synthetase (n-C12:0) (rxn08306_c0), EC 2.7.7.41
   CTP + 1,2-didodecanoyl-sn-glycerol 3-phosphate ⇌ PPi + CDP-1,2-didodecanoylglycerol  (cytosol_0)
   Genes: kb|g.1630.peg.3220

159. CDP-Diacylglycerol pyrophostatase (n-C12:0) (rxn08199_c0), EC 3.6.1.26
   H2O + CDP-1,2-didodecanoylglycerol → CMP + 1,2-didodecanoyl-sn-glycerol 3-phosphate  (cytosol_0)
   Genes: kb|g.1630.peg.2720

160. Phosphatidylglycerol synthase (n-C12:0) (rxn09108_c0), EC 2.7.8.5
   Glycerol-3-phosphate + CDP-1,2-didodecanoylglycerol ⇌ CMP + Phosphatidylglycerophosphate didodecanoyl  (cytosol_0)
   Genes: kb|g.1630.peg.2132

161. phosphatidylglycerol phosphate phosphatase (n-C14:0) (rxn09101_c0), EC 3.1.3.27
   H2O + Phosphatidylglycerophosphate didodecanoyl → Phosphate + H+ + Phosphatidylglycerol didodecanoyl  (cytosol_0)
   Genes: (kb|g.1630.peg.4121) or (kb|g.1630.peg.56)

162. Phosphatidylserine syntase (n-C12:0) (rxn09205_c0), EC 2.7.8.8
   L-Serine + CDP-1,2-didodecanoylglycerol → CMP + H+ + phosphatidylserine didodecanoyl  (cytosol_0)
   Genes: kb|g.1630.peg.1376

163. Phosphatidylserine decarboxylase (n-C12:0) (rxn09197_c0), EC 4.1.1.65
   2 H+ + phosphatidylserine didodecanoyl ⇌ CO2 + phosphatidylethanolamine didodecanoyl  (cytosol_0)
   Genes: kb|g.1630.peg.2091

164. glycerol-3-phosphate acyltransferase (C12:0) (rxn08546_c0), EC 2.3.1.15
   Glycerol-3-phosphate + Dodecanoyl-ACP → ACP + 1-dodecanoyl-sn-glycerol 3-phosphate  (cytosol_0)
   Genes: ((kb|g.1630.peg.2167) and (kb|g.1630.peg.3277)) or (kb|g.1630.peg.2762)

165. Lysophospholipase L1 (2-acylglycerophosphotidate, n-C12:0) (periplasm) (rxn08796_c0), EC 3.1.1.5
   H2O + 1-dodecanoyl-sn-glycerol 3-phosphate ⇌ H+ + Glycerol-3-phosphate + ddca  (cytosol_0)
   Genes: kb|g.1630.peg.2144

166. Phosphatidylglycerol synthase (n-C16:0) (rxn09111_c0), EC 2.7.8.5
   Glycerol-3-phosphate + CDP-1,2-dihexadecanoylglycerol ⇌ CMP + Phosphatidylglycerophosphate dihexadecanoyl  (cytosol_0)
   Genes: kb|g.1630.peg.2132

167. phosphatidylglycerol phosphate phosphatase (n-C16:0) (rxn09104_c0), EC 3.1.3.27
   H2O + Phosphatidylglycerophosphate dihexadecanoyl → Phosphate + H+ + Phosphatidylglycerol dihexadecanoyl  (cytosol_0)
   Genes: (kb|g.1630.peg.4121) or (kb|g.1630.peg.56)

168. Phosphatidylglycerol synthase (n-C18:1) (rxn09114_c0), EC 2.7.8.5
   Glycerol-3-phosphate + CDP-1,2-dioctadec-11-enoylglycerol ⇌ CMP + Phosphatidylglycerophosphate dioctadec-11-enoyl  (cytosol_0)
   Genes: kb|g.1630.peg.2132

169. phosphatidylglycerol phosphate phosphatase (n-C18:1) (rxn09107_c0), EC 3.1.3.27
   H2O + Phosphatidylglycerophosphate dioctadec-11-enoyl → Phosphate + H+ + Phosphatidylglycerol dioctadec-11-enoyl  (cytosol_0)
   Genes: (kb|g.1630.peg.4121) or (kb|g.1630.peg.56)

170. Lysophospholipase L2 (2-acylglycerophosphotidate, n-C12:0) (rxn08817_c0), EC 3.1.1.5
   H2O + 2-dodecanoyl-sn-glycerol 3-phosphate ⇌ H+ + Glycerol-3-phosphate + ddca  (cytosol_0)
   Genes: kb|g.1630.peg.2144

171. Lysophospholipase L1 (2-acylglycerophosphotidate, n-C16:0) (periplasm) (rxn08799_c0), EC 3.1.1.5
   H2O + 1-hexadecanoyl-sn-glycerol 3-phosphate ⇌ H+ + Glycerol-3-phosphate + Palmitate  (cytosol_0)
   Genes: kb|g.1630.peg.2144

172. Lysophospholipase L2 (2-acylglycerophosphotidate, n-C16:1) (rxn08821_c0), EC 3.1.1.5
   H2O + 2-hexadec-9-enoyl-sn-glycerol 3-phosphate ⇌ H+ + Glycerol-3-phosphate + hexadecenoate  (cytosol_0)
   Genes: kb|g.1630.peg.2144

173. glycerol-3-phosphate dehydrogenase (menaquinone-8) (rxn08557_c0), EC 1.1.99.5
   Glycerol-3-phosphate + Menaquinone 8 → Glycerone-phosphate + Menaquinol 8  (cytosol_0)
   Genes: ((kb|g.1630.peg.1873) and (kb|g.1630.peg.1711)) or (kb|g.1630.peg.899)

174. Trimethylamine N-oxide reductase (menaquinol 8) (rxn09313_c0)
   H+ + (CH3)3NO + Menaquinol 8 ⇌ H2O + (CH3)3N + Menaquinone 8  (cytosol_0)
   Genes: (kb|g.1630.peg.309) and ((kb|g.1630.peg.4168) or (kb|g.1630.peg.426) or (kb|g.1630.peg.2708)) and (kb|g.1630.peg.597)

175. Trimethylamine N-oxide reductase (demethylmenaquinol 8) (rxn09315_c0)
   H+ + (CH3)3NO + 2-Demethylmenaquinol 8 ⇌ H2O + (CH3)3N + 2-Demethylmenaquinone 8  (cytosol_0)
   Genes: (kb|g.1630.peg.309) and ((kb|g.1630.peg.4168) or (kb|g.1630.peg.426) or (kb|g.1630.peg.2708)) and (kb|g.1630.peg.597)

176. NADH dehydrogenase (demethylmenaquinone-8 & 0 protons) (rxn08976_c0), EC 1.6.5.2, 1.6.5.3
   NADH + H+ + 2-Demethylmenaquinone 8 → NAD + 2-Demethylmenaquinol 8  (cytosol_0)
   Genes: kb|g.1630.peg.3189

177. Dimethyl sulfoxide reductase (Demethylmenaquinol 8) (rxn08356_c0)
   DMSO + 2-Demethylmenaquinol 8 ⇌ H2O + Methyl sulfide + 2-Demethylmenaquinone 8  (cytosol_0)
   Genes: (kb|g.1630.peg.309) and ((kb|g.1630.peg.4168) or (kb|g.1630.peg.426) or (kb|g.1630.peg.2708)) and (kb|g.1630.peg.597)

178. Dimethyl sulfoxide reductase (Menaquinol 8) (rxn08354_c0)
   DMSO + Menaquinol 8 ⇌ H2O + Methyl sulfide + Menaquinone 8  (cytosol_0)
   Genes: (kb|g.1630.peg.309) and ((kb|g.1630.peg.4168) or (kb|g.1630.peg.426) or (kb|g.1630.peg.2708)) and (kb|g.1630.peg.597)

179. fumarate reductase (rxn08527_c0), EC 1.3.99.1
   Fumarate + Menaquinol 8 ⇌ Succinate + Menaquinone 8  (cytosol_0)
   Genes: (((kb|g.1630.peg.3948) or (kb|g.1630.peg.2634)) and ((kb|g.1630.peg.2521) or (kb|g.1630.peg.3638))) or ((kb|g.1630.peg.2655) and (kb|g.1630.peg.3301) and unknown gene and (kb|g.1630.peg.3605) and (kb|g.1630.peg.2251) and unknown gene) or ((kb|g.1630.peg.2521) or (kb|g.1630.peg.3638))

180. protoporphyrinogen oxidase (anaerobic) (rxn09180_c0), EC 1.3.3.4
   3 Fumarate + ProtoporphyrinogenIX ⇌ 3 Succinate + Protoporphyrin  (cytosol_0)
   Genes: kb|g.1630.peg.2439

181. O-Succinyl-L-homoserine succinate-lyase (adding cysteine) (rxn01816_c0), EC 2.5.1.48
   Succinate + Cystathionine ⇌ L-Cysteine + O-Succinyl-L-homoserine  (cytosol_0)
   Genes: (kb|g.1630.peg.2256) or (kb|g.1630.peg.717)

182. Gly-Cys aminopeptidase (rxn12844_c0), EC 3.4.11.2
   H2O + Gly-Cys ⇌ Glycine + L-Cysteine  (cytosol_0)
   Genes: (kb|g.1630.peg.430) or (kb|g.1630.peg.748) or ((kb|g.1630.peg.3941) or (kb|g.1630.peg.1632)) or (kb|g.1630.peg.3874) or (kb|g.1630.peg.3941) or (kb|g.1630.peg.3383) or (kb|g.1630.peg.1160)

183. aminopeptidase (rxn12637_c0), EC 3.4.13.18
   H2O + gly-asp-L ⇌ Glycine + L-Aspartate  (cytosol_0)
   Genes: (kb|g.1630.peg.430) or (kb|g.1630.peg.748) or ((kb|g.1630.peg.3941) or (kb|g.1630.peg.1632)) or (kb|g.1630.peg.3874) or (kb|g.1630.peg.3941) or (kb|g.1630.peg.3383) or (kb|g.1630.peg.1160)

184. aminopeptidase (rxn12645_c0)
   H2O + gly-asn-L ⇌ Glycine + L-Asparagine  (cytosol_0)
   Genes: (kb|g.1630.peg.430) or (kb|g.1630.peg.748) or ((kb|g.1630.peg.3941) or (kb|g.1630.peg.1632)) or (kb|g.1630.peg.3874) or (kb|g.1630.peg.3941) or (kb|g.1630.peg.3383) or (kb|g.1630.peg.1160)

185. Gly-Leu aminopeptidase (rxn12845_c0), EC 3.4.11.2
   H2O + Gly-Leu ⇌ Glycine + L-Leucine  (cytosol_0)
   Genes: (kb|g.1630.peg.430) or (kb|g.1630.peg.748) or ((kb|g.1630.peg.3941) or (kb|g.1630.peg.1632)) or (kb|g.1630.peg.3874) or (kb|g.1630.peg.3941) or (kb|g.1630.peg.3383) or (kb|g.1630.peg.1160)

186. aminopeptidase (rxn12641_c0), EC 3.4.13.18
   H2O + L-alanylglycine ⇌ Glycine + L-Alanine  (cytosol_0)
   Genes: (kb|g.1630.peg.430) or (kb|g.1630.peg.748) or ((kb|g.1630.peg.3941) or (kb|g.1630.peg.1632)) or (kb|g.1630.peg.3874) or (kb|g.1630.peg.3941) or (kb|g.1630.peg.3383) or (kb|g.1630.peg.1160)

187. aminopeptidase (rxn12646_c0), EC 3.4.13.18
   H2O + Gly-Gln ⇌ Glycine + L-Glutamine  (cytosol_0)
   Genes: (kb|g.1630.peg.430) or (kb|g.1630.peg.748) or ((kb|g.1630.peg.3941) or (kb|g.1630.peg.1632)) or (kb|g.1630.peg.3874) or (kb|g.1630.peg.3941) or (kb|g.1630.peg.3383) or (kb|g.1630.peg.1160)

188. Gly-Phe aminopeptidase (rxn12846_c0), EC 3.4.11.2
   H2O + Gly-Phe ⇌ Glycine + L-Phenylalanine  (cytosol_0)
   Genes: (kb|g.1630.peg.430) or (kb|g.1630.peg.748) or ((kb|g.1630.peg.3941) or (kb|g.1630.peg.1632)) or (kb|g.1630.peg.3874) or (kb|g.1630.peg.3941) or (kb|g.1630.peg.3383) or (kb|g.1630.peg.1160)

189. aminopeptidase (rxn12634_c0)
   H2O + gly-glu-L ⇌ L-Glutamate + Glycine  (cytosol_0)
   Genes: (kb|g.1630.peg.430) or (kb|g.1630.peg.748) or ((kb|g.1630.peg.3941) or (kb|g.1630.peg.1632)) or (kb|g.1630.peg.3874) or (kb|g.1630.peg.3941) or (kb|g.1630.peg.3383) or (kb|g.1630.peg.1160)

190. aminopeptidase (rxn12640_c0)
   H2O + ala-L-glu-L ⇌ L-Glutamate + L-Alanine  (cytosol_0)
   Genes: (kb|g.1630.peg.430) or (kb|g.1630.peg.748) or ((kb|g.1630.peg.3941) or (kb|g.1630.peg.1632)) or (kb|g.1630.peg.3874) or (kb|g.1630.peg.3941) or (kb|g.1630.peg.3383) or (kb|g.1630.peg.1160)

191. (5-Glutamyl)-peptide:amino-acid 5-glutamyltransferase (rxn02792_c0), EC 2.3.2.2
   L-Glutamate + H+ + L-3-Cyanoalanine → H2O + CO2 + gamma-Glutamyl-3-aminopropiononitrile  (cytosol_0)
   Genes: kb|g.1630.peg.828

192. Hydrogenobyrinate  <=> Hydrogenobyrinate a,c diamide (rxn11544_c0)
   H2O + 2 ATP + 2 L-Glutamine + Hydrogenobyrinate ⇌ 2 ADP + PPi + 2 L-Glutamate + Hydrogenobyrinate diamide  (cytosol_0)
   Genes: kb|g.1630.peg.1267

193. 4-Hydroxy-L-glutamate:2-oxoglutarate aminotransferase (rxn02339_c0), EC 2.6.1.23
   2-Oxoglutarate + 4-Hydroxy-L-glutamate ⇌ L-Glutamate + 4-Hydroxy-2-oxoglutarate  (cytosol_0)
   Genes: (kb|g.1630.peg.4356) or (kb|g.1630.peg.1811) or (kb|g.1630.peg.4482)

194. 10-Formyltetrahydrofolate:L-glutamate ligase (ADP-forming) (rxn01210_c0), EC 6.3.2.12, 6.3.2.17
   ATP + L-Glutamate + 10-Formyltetrahydrofolate → ADP + Phosphate + H+ + 10-Formyl-THF-L-glutamate  (cytosol_0)
   Genes: (kb|g.1630.peg.1211) and (kb|g.1630.peg.1211)

195. aminopeptidase (rxn12636_c0)
   H2O + H+ + met-L-ala-L ⇌ L-Alanine + L-Methionine  (cytosol_0)
   Genes: (kb|g.1630.peg.430) or (kb|g.1630.peg.3383) or (kb|g.1630.peg.1160) or (kb|g.1630.peg.748) or (kb|g.1630.peg.3874) or ((kb|g.1630.peg.3941) or (kb|g.1630.peg.1632)) or (kb|g.1630.peg.3941)

196. aminopeptidase (rxn12644_c0)
   H2O + ala-L-Thr-L ⇌ L-Alanine + L-Threonine  (cytosol_0)
   Genes: (kb|g.1630.peg.430) or (kb|g.1630.peg.748) or ((kb|g.1630.peg.3941) or (kb|g.1630.peg.1632)) or (kb|g.1630.peg.3874) or (kb|g.1630.peg.3941) or (kb|g.1630.peg.3383) or (kb|g.1630.peg.1160)

197. aminopeptidase (rxn12633_c0), EC 3.4.13.18
   H2O + ala-L-asp-L ⇌ L-Alanine + L-Aspartate  (cytosol_0)
   Genes: (kb|g.1630.peg.430) or (kb|g.1630.peg.748) or ((kb|g.1630.peg.3941) or (kb|g.1630.peg.1632)) or (kb|g.1630.peg.3874) or (kb|g.1630.peg.3941) or (kb|g.1630.peg.3383) or (kb|g.1630.peg.1160)

198. aminopeptidase (rxn12642_c0), EC 3.4.13.18
   H2O + Ala-His ⇌ L-Alanine + L-Histidine  (cytosol_0)
   Genes: (kb|g.1630.peg.430) or (kb|g.1630.peg.748) or ((kb|g.1630.peg.3941) or (kb|g.1630.peg.1632)) or (kb|g.1630.peg.3874) or (kb|g.1630.peg.3941) or (kb|g.1630.peg.3383) or (kb|g.1630.peg.1160)

199. aminopeptidase (rxn12639_c0), EC 3.4.13.18
   H2O + Ala-Gln ⇌ L-Alanine + L-Glutamine  (cytosol_0)
   Genes: (kb|g.1630.peg.430) or (kb|g.1630.peg.748) or ((kb|g.1630.peg.3941) or (kb|g.1630.peg.1632)) or (kb|g.1630.peg.3874) or (kb|g.1630.peg.3941) or (kb|g.1630.peg.3383) or (kb|g.1630.peg.1160)

200. Threonine dehydrogenase (rxn13847_c0)
   CoA + L-Threonine → Acetyl-CoA + Glycine + H2  (cytosol_0)
   Genes: unknown gene

201. dTDP-4-amino-4,6-dideoxy-D-glucose acetyltransferase (rxn09289_c0)
   Acetyl-CoA + dTDP-4-amino-4,6-dideoxy-D-glucose → CoA + H+ + dTDP-4-acetamido-4,6-dideoxy-D-galactose  (cytosol_0)
   Genes: kb|g.1630.peg.2359

202. Acetyl-CoA:maltose O-acetyltransferase (rxn01133_c0), EC 2.3.1.79
   Acetyl-CoA + Maltose → CoA + Acetyl-maltose  (cytosol_0)
   Genes: kb|g.1630.peg.780

203. Acetyl-CoA:carbon-dioxide ligase (ADP-forming) (rxn06673_c0), EC 6.4.1.2
   Acetyl-CoA + Carboxybiotin-carboxyl-carrier protein → Malonyl-CoA + Holo-[carboxylase]  (cytosol_0)
   Genes: (kb|g.1630.peg.1085) and (kb|g.1630.peg.3891)

204. biotin-carboxyl-carrier-protein:carbon-dioxide ligase (ADP-forming) (rxn06672_c0), EC 6.3.4.14
   ATP + H2CO3 + Holo-[carboxylase] ⇌ ADP + Phosphate + H+ + Carboxybiotin-carboxyl-carrier protein  (cytosol_0)
   Genes: (kb|g.1630.peg.1981) and (kb|g.1630.peg.1333) and (kb|g.1630.peg.2455) and unknown gene

205. rxn05938 (rxn05938_c0), EC 1.2.7.1
   CO2 + Acetyl-CoA + H+ + Reducedferredoxin ⇌ CoA + Pyruvate + Oxidizedferredoxin  (cytosol_0)
   Genes: kb|g.1630.peg.4134

206. D-Amino acid dehydrogenase (rxn08291_c0), EC 1.4.99.1
   H2O + FAD + D-Alanine ⇌ NH3 + Pyruvate + FADH2  (cytosol_0)
   Genes: kb|g.1630.peg.4278

207. 2-Acetolactate pyruvate-lyase (carboxylating) (rxn02185_c0), EC 2.2.1.6
   TPP + ALCTT ⇌ Pyruvate + 2-Hydroxyethyl-ThPP  (cytosol_0)
   Genes: ((kb|g.1630.peg.1581) or (kb|g.1630.peg.2278) or (kb|g.1630.peg.4113)) and ((kb|g.1630.peg.1293) or (kb|g.1630.peg.2384) or (kb|g.1630.peg.4581))

208. isochorismate:2-oxoglutarate:cyclodienyltransferase(decarboxylating, (rxn04675_c0), EC 2.5.1.64, 4.1.1.71, 4.1.3.-
   CO2 + Pyruvate + SHCHC → 2-Oxoglutarate + H+ + Isochorismate  (cytosol_0)
   Genes: unknown gene

209. (S)-2-Aceto-2-hydroxybutanoate pyruvate-lyase (carboxylating) (rxn03194_c0), EC 2.2.1.6
   2-Oxobutyrate + 2-Hydroxyethyl-ThPP ⇌ TPP + 2-Aceto-2-hydroxybutanoate  (cytosol_0)
   Genes: ((kb|g.1630.peg.1581) or (kb|g.1630.peg.2278) or (kb|g.1630.peg.4113)) and ((kb|g.1630.peg.1293) or (kb|g.1630.peg.2384) or (kb|g.1630.peg.4581))

210. Ferredoxin:NADP+ oxidoreductase (rxn05937_c0), EC 1.18.1.2
   NADP + H+ + Reducedferredoxin ⇌ NADPH + Oxidizedferredoxin  (cytosol_0)
   Genes: kb|g.1630.peg.2351

211. Spermidine acetyltransferase (N8) (rxn09265_c0), EC 2.3.1.57
   Acetyl-CoA + Spermidine → CoA + H+ + N8-Acetylspermidine  (cytosol_0)
   Genes: kb|g.1630.peg.4454

212. Gly-Try aminopeptidase (rxn12847_c0), EC 3.4.11.2
   H2O + Gly-Tyr ⇌ Glycine + L-Tyrosine  (cytosol_0)
   Genes: (kb|g.1630.peg.430) or (kb|g.1630.peg.748) or ((kb|g.1630.peg.3941) or (kb|g.1630.peg.1632)) or (kb|g.1630.peg.3874) or (kb|g.1630.peg.3941) or (kb|g.1630.peg.3383) or (kb|g.1630.peg.1160)

213. aminopeptidase (rxn12635_c0), EC 3.4.13.18
   H2O + Gly-Met ⇌ Glycine + L-Methionine  (cytosol_0)
   Genes: (kb|g.1630.peg.430) or (kb|g.1630.peg.748) or ((kb|g.1630.peg.3941) or (kb|g.1630.peg.1632)) or (kb|g.1630.peg.3874) or (kb|g.1630.peg.3941) or (kb|g.1630.peg.3383) or (kb|g.1630.peg.1160)

214. thiazole phosphate synthesis (rxn09310_c0)
   ATP + L-Tyrosine + L-Cysteine + 1-deoxy-D-xylulose5-phosphate → H2O + CO2 + PPi + AMP + L-Alanine + 4-Methyl-5--2-phosphoethyl-thiazole + 4-Hydroxy-benzylalcohol  (cytosol_0)
   Genes: (kb|g.1630.peg.3771) and (kb|g.1630.peg.3951) and unknown genes and (kb|g.1630.peg.3397)

215. fumarate reductase (rxn08528_c0), EC 1.3.99.1
   Fumarate + 2-Demethylmenaquinol 8 ⇌ Succinate + 2-Demethylmenaquinone 8  (cytosol_0)
   Genes: (((kb|g.1630.peg.3948) or (kb|g.1630.peg.2634)) and ((kb|g.1630.peg.2521) or (kb|g.1630.peg.3638))) or ((kb|g.1630.peg.2521) or (kb|g.1630.peg.3638)) or ((kb|g.1630.peg.2655) and (kb|g.1630.peg.3301) and unknown gene and (kb|g.1630.peg.3605) and (kb|g.1630.peg.2251) and unknown gene)

216. S-adenosylmethione:2-demethylmenaquinone methyltransferase (rxn10094_c0)
   S-Adenosyl-L-methionine + 2-Demethylmenaquinone 8 → S-Adenosyl-homocysteine + H+ + Menaquinone 8  (cytosol_0)
   Genes: unknown gene

217. S-adenosyl-L-methionine:cobalt-factor-II C20-methyltransferase (rxn04046_c0), EC 2.1.1.151
   S-Adenosyl-L-methionine + Cobalt-precorrin 2 ⇌ S-Adenosyl-homocysteine + H+ + Cobalt-precorrin 3  (cytosol_0)
   Genes: kb|g.1630.peg.1700

218. S-adenosylmethione:2-demthylmenaquinone methyltransferase (menaquinone 7) (rxn13661_c0)
   S-Adenosyl-homocysteine + H+ + Menaquinone 7 → S-Adenosyl-L-methionine + 2dmmq7  (cytosol_0)
   Genes: unknown gene

219. Biotin synthase (rxn08180_c0), EC 2.8.1.6
   S-Adenosyl-L-methionine + S + Dethiobiotin → L-Methionine + H+ + BIOT + 5'-Deoxyadenosine  (cytosol_0)
   Genes: kb|g.1630.peg.3261

220. Methyltransferase (rxn11944_c0), EC 2.1.1.-
   S-Adenosyl-L-methionine + Tetrahydropteroyltri-L-glutamate → S-Adenosyl-homocysteine + H+ + 5-Methyltetrahydropteroyltri-L-glutamate  (cytosol_0)
   Genes: kb|g.1630.peg.2673

221. DHNAOT7 (rxn05267_c0)
   NADH + CO2 + PPi + 2dmmq7 → NAD + 1-4-Dihydroxy-2-naphthoate + all-trans-Heptaprenyl diphosphate  (cytosol_0)
   Genes: unknown gene

222. O-Succinylbenzoyl-CoA 1,4-dihydroxy-2-naphthoate-lyase (rxn02898_c0), EC 4.1.3.36
   Succinylbenzoyl-CoA ⇌ CoA + 1-4-Dihydroxy-2-naphthoate  (cytosol_0)
   Genes: kb|g.1630.peg.1921

223. rxn12008 (rxn12008_c0), EC 2.5.1.-
   Isopentenyldiphosphate + all-trans-Heptaprenyl diphosphate → PPi + Farnesylfarnesylgeraniol  (cytosol_0)
   Genes: kb|g.1630.peg.2530

224. (E)-octaprenyl-diphosphate:isopentenyl-diphosphate (rxn05028_c0), EC 2.5.1.-, 2.5.1.84, 2.5.1.85
   Isopentenyldiphosphate + Farnesylfarnesylgeraniol → PPi + Solanesyl diphosphate  (cytosol_0)
   Genes: unknown gene

225. (E)-nonaprenyl-diphosphate:isopentenyl-diphosphatenonaprenyltranstransferase (rxn14012_c0), EC 2.5.1.-
   Isopentenyldiphosphate + Solanesyl diphosphate → PPi + all trans Decaprenyl diphosphate  (cytosol_0)
   Genes: unknown gene

226. di-trans,poly-cis-decaprenyl-diphosphate:isopentenyl-diphosphate (rxn05030_c0), EC 2.5.1.-, 2.5.1.31
   Isopentenyldiphosphate + all trans Decaprenyl diphosphate → PPi + Bactoprenyl diphosphate  (cytosol_0)
   Genes: unknown gene

227. NADH dehydrogenase (menaquinone-8 & 0 protons) (rxn08971_c0), EC 1.6.5.3
   NADH + H+ + Menaquinone 8 → NAD + Menaquinol 8  (cytosol_0)
   Genes: kb|g.1630.peg.3189

228. L-Lactate dehydrogenase (menaquinone) (rxn08793_c0), EC 1.1.2.3
   L-Lactate + Menaquinone 8 → Pyruvate + Menaquinol 8  (cytosol_0)
   Genes: kb|g.1630.peg.4323

229. dihydroorotic acid (menaquinone-8) (rxn08336_c0), EC 1.3.3.1
   S-Dihydroorotate + Menaquinone 8 → Orotate + Menaquinol 8  (cytosol_0)
   Genes: (kb|g.1630.peg.3541) or (kb|g.1630.peg.4025)

230. Lysophospholipase L1 (2-acylglycerophosphotidate, n-C18:1) (periplasm) (rxn08802_c0), EC 3.1.1.5
   H2O + 1-octadec-11-enoyl-sn-glycerol 3-phosphate ⇌ H+ + Glycerol-3-phosphate + octadecenoate  (cytosol_0)
   Genes: kb|g.1630.peg.2144

231. Phosphatidylglycerol synthase (n-C14:1) (rxn09110_c0), EC 2.7.8.5
   Glycerol-3-phosphate + CDP-1,2-ditetradec-7-enoylglycerol ⇌ CMP + Phosphatidylglycerophosphate ditetradec-7-enoyl  (cytosol_0)
   Genes: kb|g.1630.peg.2132

232. phosphatidylglycerol phosphate phosphatase (n-C14:1) (rxn09103_c0), EC 3.1.3.27
   H2O + Phosphatidylglycerophosphate ditetradec-7-enoyl → Phosphate + H+ + Phosphatidylglycerol ditetradec-7-enoyl  (cytosol_0)
   Genes: (kb|g.1630.peg.4121) or (kb|g.1630.peg.56)

233. glycerol-3-phosphate acyltransferase (C18:1) (rxn08552_c0), EC 2.3.1.15
   Glycerol-3-phosphate + Octadecenoyl-ACP → ACP + 1-octadec-11-enoyl-sn-glycerol 3-phosphate  (cytosol_0)
   Genes: ((kb|g.1630.peg.2167) and (kb|g.1630.peg.3277)) or (kb|g.1630.peg.2762)

234. 1-octadec-7-enoyl-sn-glycerol 3-phosphate O-acyltransferase (n-C18:1) (rxn08089_c0), EC 2.3.1.51
   Octadecenoyl-ACP + 1-octadec-11-enoyl-sn-glycerol 3-phosphate → ACP + 1,2-dioctadec-11-enoyl-sn-glycerol 3-phosphate  (cytosol_0)
   Genes: kb|g.1630.peg.2766

235. CDP-diacylglycerol synthetase (n-C18:1) (rxn08312_c0), EC 2.7.7.41
   CTP + 1,2-dioctadec-11-enoyl-sn-glycerol 3-phosphate ⇌ PPi + CDP-1,2-dioctadec-11-enoylglycerol  (cytosol_0)
   Genes: kb|g.1630.peg.3220

236. CDP-Diacylglycerol pyrophostatase (n-C18:1) (rxn08205_c0), EC 3.6.1.26
   H2O + CDP-1,2-dioctadec-11-enoylglycerol → CMP + 1,2-dioctadec-11-enoyl-sn-glycerol 3-phosphate  (cytosol_0)
   Genes: kb|g.1630.peg.2720

237. diacylglycerol kinase (n-C18:1) (rxn08300_c0), EC 2.7.1.107
   ATP + 1,2-Diacyl-sn-glycerol dioctadec-11-enoyl ⇌ ADP + 1,2-dioctadec-11-enoyl-sn-glycerol 3-phosphate  (cytosol_0)
   Genes: kb|g.1630.peg.2863

238. Phosphatidylserine syntase (n-C18:1) (rxn09211_c0), EC 2.7.8.8
   L-Serine + CDP-1,2-dioctadec-11-enoylglycerol → CMP + H+ + phosphatidylserine dioctadec-11-enoyl  (cytosol_0)
   Genes: kb|g.1630.peg.1376

239. Phosphatidylserine decarboxylase (n-C18:1) (rxn09203_c0), EC 4.1.1.65
   2 H+ + phosphatidylserine dioctadec-11-enoyl ⇌ CO2 + phosphatidylethanolamine dioctadec-11-enoyl  (cytosol_0)
   Genes: kb|g.1630.peg.2091

240. glycerol-3-phosphate acyltransferase (C14:0) (rxn08547_c0), EC 2.3.1.15
   Glycerol-3-phosphate + Myristoyl-ACP → ACP + 1-tetradecanoyl-sn-glycerol 3-phosphate  (cytosol_0)
   Genes: ((kb|g.1630.peg.2167) and (kb|g.1630.peg.3277)) or (kb|g.1630.peg.2762)

241. 1-tetradecanoyl-sn-glycerol 3-phosphate O-acyltransferase (n-C14:0) (rxn08084_c0), EC 2.3.1.51
   Myristoyl-ACP + 1-tetradecanoyl-sn-glycerol 3-phosphate → ACP + 1,2-ditetradecanoyl-sn-glycerol 3-phosphate  (cytosol_0)
   Genes: kb|g.1630.peg.2766

242. Lysophospholipase L2 (2-acylglycerophosphotidate, n-C14:0) (rxn08818_c0), EC 3.1.1.5
   H2O + 2-tetradecanoyl-sn-glycerol 3-phosphate ⇌ H+ + Glycerol-3-phosphate + Myristic acid  (cytosol_0)
   Genes: kb|g.1630.peg.2144

243. Lysophospholipase L1 (2-acylglycerophosphotidate, n-C18:0) (periplasm) (rxn08801_c0), EC 3.1.1.5
   H2O + 1-octadecanoyl-sn-glycerol 3-phosphate ⇌ H+ + Glycerol-3-phosphate + ocdca  (cytosol_0)
   Genes: kb|g.1630.peg.2144

244. Lysophospholipase L2 (2-acylglycerophosphotidate, n-C16:0) (rxn08820_c0), EC 3.1.1.5
   H2O + 2-hexadecanoyl-sn-glycerol 3-phosphate ⇌ H+ + Glycerol-3-phosphate + Palmitate  (cytosol_0)
   Genes: kb|g.1630.peg.2144

245. glycerol-3-phosphate acyltransferase (C14:1) (rxn08548_c0), EC 2.3.1.15
   Glycerol-3-phosphate + Tetradecenoyl-ACP → ACP + 1-tetradec-7-enoyl-sn-glycerol 3-phosphate  (cytosol_0)
   Genes: ((kb|g.1630.peg.2167) and (kb|g.1630.peg.3277)) or (kb|g.1630.peg.2762)

246. 1-tetradec-7-enoyl-sn-glycerol 3-phosphate O-acyltransferase (n-C14:1) (rxn08085_c0), EC 2.3.1.51
   Tetradecenoyl-ACP + 1-tetradec-7-enoyl-sn-glycerol 3-phosphate → ACP + 1,2-ditetradec-7-enoyl-sn-glycerol 3-phosphate  (cytosol_0)
   Genes: kb|g.1630.peg.2766

247. CDP-diacylglycerol synthetase (n-C14:1) (rxn08308_c0), EC 2.7.7.41
   CTP + 1,2-ditetradec-7-enoyl-sn-glycerol 3-phosphate ⇌ PPi + CDP-1,2-ditetradec-7-enoylglycerol  (cytosol_0)
   Genes: kb|g.1630.peg.3220

248. Phosphatidylserine syntase (n-C14:1) (rxn09207_c0), EC 2.7.8.8
   L-Serine + CDP-1,2-ditetradec-7-enoylglycerol → CMP + H+ + phosphatidylserine ditetradec-7-enoyl  (cytosol_0)
   Genes: kb|g.1630.peg.1376

249. Phosphatidylserine decarboxylase (n-C14:1) (rxn09199_c0), EC 4.1.1.65
   2 H+ + phosphatidylserine ditetradec-7-enoyl ⇌ CO2 + phosphatidylethanolamine ditetradec-7-enoyl  (cytosol_0)
   Genes: kb|g.1630.peg.2091

250. CDP-Diacylglycerol pyrophostatase (n-C14:1) (rxn08201_c0), EC 3.6.1.26
   H2O + CDP-1,2-ditetradec-7-enoylglycerol → CMP + 1,2-ditetradec-7-enoyl-sn-glycerol 3-phosphate  (cytosol_0)
   Genes: kb|g.1630.peg.2720

251. diacylglycerol kinase (n-C14:1) (rxn08296_c0), EC 2.7.1.107
   ATP + 1,2-Diacyl-sn-glycerol ditetradec-7-enoyl ⇌ ADP + 1,2-ditetradec-7-enoyl-sn-glycerol 3-phosphate  (cytosol_0)
   Genes: kb|g.1630.peg.2863

252. Lysophospholipase L1 (2-acylglycerophosphotidate, n-C14:1) (periplasm) (rxn08798_c0), EC 3.1.1.5
   H2O + 1-tetradec-7-enoyl-sn-glycerol 3-phosphate → H+ + Glycerol-3-phosphate + tetradecenoate  (cytosol_0)
   Genes: kb|g.1630.peg.2144

253. Phosphatidylglycerol synthase (n-C16:1) (rxn09112_c0), EC 2.7.8.5
   Glycerol-3-phosphate + CDP-1,2-dihexadec-9-enoylglycerol ⇌ CMP + Phosphatidylglycerophosphate dihexadec-9-enoyl  (cytosol_0)
   Genes: kb|g.1630.peg.2132

254. phosphatidylglycerol phosphate phosphatase (n-C16:1) (rxn09105_c0), EC 3.1.3.27
   H2O + Phosphatidylglycerophosphate dihexadec-9-enoyl → Phosphate + H+ + Phosphatidylglycerol dihexadec-9-enoyl  (cytosol_0)
   Genes: (kb|g.1630.peg.4121) or (kb|g.1630.peg.56)

255. palmitoyl-glycerol-3-phosphate O-acyltransferase (rxn10202_c0), EC 2.3.1.15
   Glycerol-3-phosphate + Palmitoyl-CoA → CoA + 1-hexadecanoyl-sn-glycerol 3-phosphate  (cytosol_0)
   Genes: ((kb|g.1630.peg.2167) and (kb|g.1630.peg.3277)) or (kb|g.1630.peg.2762)

256. palmitoyl-1-acylglycerol-3-phosphate O-acyltransferase (rxn10211_c0), EC 2.3.1.51
   Palmitoyl-CoA + 1-hexadecanoyl-sn-glycerol 3-phosphate → CoA + 1,2-dihexadecanoyl-sn-glycerol 3-phosphate  (cytosol_0)
   Genes: kb|g.1630.peg.2766

257. diacylglycerol kinase (n-C16:0) (rxn08297_c0), EC 2.7.1.107
   ATP + 1,2-Diacyl-sn-glycerol dihexadecanoyl ⇌ ADP + 1,2-dihexadecanoyl-sn-glycerol 3-phosphate  (cytosol_0)
   Genes: kb|g.1630.peg.2863

258. CDP-diacylglycerol synthetase (n-C16:0) (rxn08309_c0), EC 2.7.7.41
   CTP + 1,2-dihexadecanoyl-sn-glycerol 3-phosphate ⇌ PPi + CDP-1,2-dihexadecanoylglycerol  (cytosol_0)
   Genes: kb|g.1630.peg.3220

259. Phosphatidylserine syntase (n-C16:0) (rxn09208_c0), EC 2.7.8.8
   L-Serine + CDP-1,2-dihexadecanoylglycerol → CMP + H+ + phosphatidylserine dihexadecanoyl  (cytosol_0)
   Genes: kb|g.1630.peg.1376

260. Phosphatidylserine decarboxylase (n-C16:0) (rxn09200_c0), EC 4.1.1.65
   2 H+ + phosphatidylserine dihexadecanoyl ⇌ CO2 + phosphatidylethanolamine dihexadecanoyl  (cytosol_0)
   Genes: kb|g.1630.peg.2091

261. CDP-Diacylglycerol pyrophostatase (n-C16:0) (rxn08202_c0), EC 3.6.1.26
   H2O + CDP-1,2-dihexadecanoylglycerol → CMP + 1,2-dihexadecanoyl-sn-glycerol 3-phosphate  (cytosol_0)
   Genes: kb|g.1630.peg.2720

262. 1-hexadecanoyl-sn-glycerol 3-phosphate O-acyltransferase (n-C16:0) (rxn08086_c0), EC 2.3.1.51
   Palmitoyl-ACP + 1-hexadecanoyl-sn-glycerol 3-phosphate → ACP + 1,2-dihexadecanoyl-sn-glycerol 3-phosphate  (cytosol_0)
   Genes: kb|g.1630.peg.2766

263. glycerol-3-phosphate acyltransferase (C16:1) (rxn08550_c0), EC 2.3.1.15
   Glycerol-3-phosphate + Hexadecenoyl-ACP → ACP + 1-hexadec-9-enoyl-sn-glycerol 3-phosphate  (cytosol_0)
   Genes: ((kb|g.1630.peg.2167) and (kb|g.1630.peg.3277)) or (kb|g.1630.peg.2762)

264. 1-hexadec-7-enoyl-sn-glycerol 3-phosphate O-acyltransferase (n-C16:1) (rxn08087_c0), EC 2.3.1.51
   Hexadecenoyl-ACP + 1-hexadec-9-enoyl-sn-glycerol 3-phosphate → ACP + 1,2-dihexadec-9-enoyl-sn-glycerol 3-phosphate  (cytosol_0)
   Genes: kb|g.1630.peg.2766

265. diacylglycerol kinase (n-C16:1) (rxn08298_c0), EC 2.7.1.107
   ATP + 1,2-Diacyl-sn-glycerol dihexadec-9-enoyl ⇌ ADP + 1,2-dihexadec-9-enoyl-sn-glycerol 3-phosphate  (cytosol_0)
   Genes: kb|g.1630.peg.2863

266. CDP-diacylglycerol synthetase (n-C16:1) (rxn08310_c0), EC 2.7.7.41
   CTP + 1,2-dihexadec-9-enoyl-sn-glycerol 3-phosphate ⇌ PPi + CDP-1,2-dihexadec-9-enoylglycerol  (cytosol_0)
   Genes: kb|g.1630.peg.3220